One subsystem of Gut microbiome atlas model msp_0268, a genome-scale metabolic model of Blautia sp. N6H1-15 (metagenomic species pangenome msp_0268): 16 reactions.
The model file names no subsystems; reactions are grouped by the subsystem or pathway that their identifiers have in BiGG, VMH, KEGG or MetaCyc, so a group may be only a fragment of its pathway.

1. 5,6,7,8-Tetrahydrofolate:NAD+ oxidoreductase, EC 1.5.1.3
   NADH + H+ + Dihydrofolate -> NAD + Tetrahydrofolate  (cytosol)

2. Formate:tetrahydrofolate ligase (ADP-forming), EC 3.5.4.9, 6.3.4.3
   ATP + Formate + Tetrahydrofolate -> ADP + Phosphate + 10-Formyltetrahydrofolate  (cytosol)

3. 5,10-Methenyltetrahydrofolate 5-hydrolase(decyclizing), EC 3.5.4.9, 6.3.4.3
   H2O + 5-10-Methenyltetrahydrofolate <-> H+ + 10-Formyltetrahydrofolate  (cytosol)

4. 10-Formyltetrahydrofolate:L-methionyl-tRNA N-formyltransferase, EC 2.1.2.9
   10-Formyltetrahydrofolate + L-Methionyl-tRNA -> H+ + Tetrahydrofolate + N-Formylmethionyl-tRNA  (cytosol)

5. dihydrofolate reductase, EC 1.5.1.3
   2 NADP + Tetrahydrofolate -> 2 NADPH + 2 H+ + Folate  (cytosol)

6. 5,6,7,8-Tetrahydrofolate:NAD+ oxidoreductase, EC 1.5.1.3
   2 NAD + Tetrahydrofolate <-> 2 NADH + 2 H+ + Folate  (cytosol)

7. 5,6,7,8-Tetrahydrofolate:NADP+ oxidoreductase, EC 1.5.1.3
   NADPH + H+ + Dihydrofolate -> NADP + Tetrahydrofolate  (cytosol)

8. 5,10-methylenetetrahydrofolate:NADP+ oxidoreductase, EC 1.5.1.5
   NADP + 5-10-Methylenetetrahydrofolate <-> NADPH + 5-10-Methenyltetrahydrofolate  (cytosol)

9. rxn03005, EC 2.1.2.2
   H2O + 5-10-Methenyltetrahydrofolate + GAR -> 2 H+ + Tetrahydrofolate + N-Formyl-GAR  (cytosol)

10. 5-methyltetrahydrofolate:NADP+ oxidoreductase, EC 1.5.1.20, 1.7.99.5
   NADPH + H+ + 5-10-Methylenetetrahydrofolate -> NADP + 5-Methyltetrahydrofolate  (cytosol)

11. Dihydrofolate:NAD+ oxidoreductase, EC 1.5.1.3
   NAD + Dihydrofolate -> NADH + H+ + Folate  (cytosol)

12. Dihydrofolate:NADP+ oxidoreductase, EC 1.5.1.3
   NADP + Dihydrofolate -> NADPH + H+ + Folate  (cytosol)

13. 5-Formyltetrahydrofolate cyclo-ligase (ADP-forming), EC 6.3.3.2
   ATP + 5-Formyltetrahydrofolate -> ADP + Phosphate + 5-10-Methenyltetrahydrofolate  (cytosol)

14. 5-Formiminotetrahydrofolate ammonia-lyase (cyclizing), EC 4.3.1.4
   2 H+ + 5-Formiminotetrahydrofolate -> NH3 + 5-10-Methenyltetrahydrofolate  (cytosol)

15. 5-Formyltetrahydrofolate:L-glutamate N-formiminotransferase, EC 2.1.2.5
   L-Glutamate + 5-Formyltetrahydrofolate -> H+ + Tetrahydrofolate + N-Formyl-L-glutamate  (cytosol)

16. 5-methyltetrahydrofolate:NAD+ oxidoreductase, EC 1.5.1.20
   NADH + H+ + 5-10-Methylenetetrahydrofolate -> NAD + 5-Methyltetrahydrofolate  (cytosol)

Subsystem: One carbon pool by folate